Lysine metabolism in Butyricicoccus pullicaecorum 1.2
Subsystem of AGORA 1.03 Butyricicoccus pullicaecorum 1.2, a genome-scale metabolic model of Butyricicoccus pullicaecorum 1.2. It holds 8 reactions and 7 genes.

1. Lysine biosynthesis AAA pathway 2/AcetylCoA to Lysine
   N2-Acetyl-L-aminoadipyl-delta-phosphate + NADPH → N2-Acetyl-L-aminoadipate semialdehyde + NADP+ + phosphate  (cytosol)
   Genes: g.31101.CDS.477

2. N-acetyl-L,L-diaminopimelate deacetylase, EC 3.5.1.47
   H2O + N6-Acetyl-LL-2,6-diaminoheptanedioate ⇌ LL-2,6-Diaminoheptanedioate + acetate  (cytosol)
   Genes: g.31101.CDS.2586 or g.31101.CDS.3041

3. L,L-diaminopimelate aminotransferase
   LL-2,6-Diaminoheptanedioate + 2-Oxoglutarate ⇌ L-glutamate(1-) + H2O + H+ + 2,3,4,5-Tetrahydrodipicolinate  (cytosol)
   Genes: g.31101.CDS.2661

4. Dihydrodipicolinate reductase (NADPH), reversible
   2,3-Dihydrodipicolinate + H+ + NADPH ⇌ NADP+ + 2,3,4,5-Tetrahydrodipicolinate  (cytosol)

5. diaminopimelate epimerase, EC 5.1.1.7
   LL-2,6-Diaminoheptanedioate ⇌ meso-2,6-Diaminoheptanedioate  (cytosol)
   Genes: g.31101.CDS.1956

6. diaminopimelate decarboxylase, EC 4.1.1.20
   meso-2,6-Diaminoheptanedioate + H+ → CO2 + L-lysinium(1+)  (cytosol)
   Genes: g.31101.CDS.1525

7. lysine decarboxylase, EC 4.1.1.18
   H+ + L-lysinium(1+) → 1,5-Diaminopentane + CO2  (cytosol)
   Genes: g.31101.CDS.201

8. L-2-Amino-6-oxopimelate conversion to 2,3,4,5-Tetrahydrodipicolinate (spontaneous)
   L-2-Amino-6-oxopimelate → H2O + H+ + 2,3,4,5-Tetrahydrodipicolinate  (cytosol)
   Genes: unknown gene

Genes: g.31101.CDS.2661, g.31101.CDS.477, g.31101.CDS.2586, g.31101.CDS.3041, g.31101.CDS.1525, g.31101.CDS.1956, g.31101.CDS.201